Glycine, serine and threonine metabolism in Yarrowia lipolytica CLIB122
Subsystem of blankName (bioengtaltech/eciYali5-GEM), a genome-scale metabolic model of Yarrowia lipolytica CLIB122. It holds 30 reactions and 23 genes.

- oxygen + aminoacetone + H2O → hydrogen peroxide + methylglyoxal + ammonium in the cytoplasm. Aminoacetone:oxygen oxidoreductase(deaminating)(flavin-containing), no gene assigned.
- ATP + L-aspartate → ADP + 4-phospho-L-aspartate in the cytoplasm. aspartate kinase, encoded by YALI0D11704g.
- H+_p+1 + 4-phospho-L-aspartate + NADPH → L-aspartate 4-semialdehyde + phosphate + NADP(+) in the cytoplasm. aspartate-semialdehyde dehydrogenase, encoded by YALI0D13596g.
- H+_p+1 + L-aspartate 4-semialdehyde + NADPH → NADP(+) + L-homoserine in the cytoplasm. homoserine dehydrogenase (NADP), encoded by YALI0D01089g.
- NADP(+) + L-allothreonine ⇌ H+_p+1 + NADPH + L-2-amino-3-oxobutanoate in the cytoplasm. L-allo-threonine dehydrogenase, encoded by YALI0C07414g.
- L-2-amino-3-oxobutanoate + CoA → L-glycine + acetyl-CoA in the cytoplasm. glycine C-acetyltransferase, no gene assigned.
- L-serine + THF ⇌ 5,10-methylenetetrahydrofolate + L-glycine + H2O in the cytoplasm. glycine hydroxymethyltransferase, encoded by YALI0D22484g or YALI0E16346g.
- glyoxylate + L-serine ⇌ hydroxypyruvate + L-glycine in the cytoplasm. L-Serine:glyoxylate aminotransferase, encoded by YALI0E16643g.
- pyruvate + L-serine ⇌ L-alanine + hydroxypyruvate in the cytoplasm. L-Serine:pyruvate aminotransferase, encoded by YALI0E16643g.
- NADP(+) + L-serine → H+_p+1 + NADPH + L-alpha-formylglycine in the cytoplasm. L-serine dehydrogenase, encoded by YALI0C07414g.
- ATP + L-homoserine → H+_p+1 + ADP + O-phospho-L-homoserine in the cytoplasm. homoserine kinase, encoded by YALI0F13453g.
- H2O + O-phospho-L-homoserine → phosphate + L-threonine in the cytoplasm. threonine synthase, encoded by YALI0F23221g.
- L-threonine → acetaldehyde + L-glycine in the cytoplasm. threonine aldolase, encoded by YALI0A21417g.
- L-threonine → ammonium + 2-oxobutanoate in the cytoplasm. L-threonine deaminase, encoded by YALI0E10307g.
- THF + L-serine → 5,10-methylenetetrahydrofolate + L-glycine + H2O in the mitochondrion. glycine hydroxymethyltransferase, encoded by YALI0D22484g or YALI0E16346g.
- L-glycine + H+_p+1 + lipoamide → CO2 + S(8)-aminomethyldihydrolipoamide in the mitochondrion. glycine-cleavage complex (lipoamide), encoded by YALI0E00242g and YALI0F02849g and YALI0D20768g and YALI0A09856g.
- THF + S(8)-aminomethyldihydrolipoamide → 5,10-methylenetetrahydrofolate + ammonium + dihydrolipoamide in the mitochondrion. glycine-cleavage system (lipoamide), encoded by YALI0E00242g and YALI0F02849g and YALI0D20768g and YALI0A09856g.
- NAD + dihydrolipoamide → H+_p+1 + NADH + lipoamide in the mitochondrion. glycine-cleavage complex (lipoamide), encoded by YALI0E00242g and YALI0F02849g and YALI0D20768g and YALI0A09856g.
- L-glycine + H+_p+1 + lipoylprotein_C12H18N2O4S2R2(C2H2NOR)n → CO2 + S(8)-aminomethyldihydrolipoylprotein in the mitochondrion. glycine-cleavage complex (lipoylprotein), encoded by YALI0A09856g.
- THF + H+_p+1 + S(8)-aminomethyldihydrolipoylprotein → 5,10-methylenetetrahydrofolate + ammonium + dihydrolipoylprotein in the mitochondrion. glycine-cleavage complex (lipoylprotein), encoded by YALI0F02849g.
- NAD + dihydrolipoylprotein → H+_p+1 + NADH + lipoylprotein_C12H18N2O4S2R2(C2H2NOR)n in the mitochondrion. glycine-cleavage complex (lipoylprotein), encoded by YALI0D20768g.
- L-allothreonine → acetaldehyde + L-glycine in the cytoplasm. L-allo-threonine aldolase, encoded by YALI0A21417g.
- L-threonine → 2-oxobutanoate + ammonium in the mitochondrion. L-threonine deaminase, encoded by YALI0D02497g.
- NAD + 3-phosphoglycerate → H+_p+1 + NADH + 3-phospho-hydroxypyruvate in the cytoplasm. phosphoglycerate dehydrogenase, encoded by YALI0F09966g.
- L-glutamate + 3-phospho-hydroxypyruvate → 2-oxoglutarate + 3-phospho-serine in the cytoplasm. phosphoserine transaminase, encoded by YALI0F06468g.
- H2O + 3-phospho-serine → phosphate + L-serine in the cytoplasm. phosphoserine phosphatase (L-serine), encoded by YALI0B20438g.
- L-homocysteine + L-serine → H2O + L-cystathionine in the cytoplasm. cystathionine beta-synthase, encoded by YALI0E09108g.
- H2O + L-cystathionine → ammonium + 2-oxobutanoate + L-cysteine in the cytoplasm. cystathionine g-lyase, encoded by YALI0D00605g or YALI0F05874g.
- L-serine → pyruvate + ammonium in the cytoplasm. L-serine deaminase, encoded by YALI0E10307g.
- L-serine ⇌ D-serine in the cytoplasm. serine racemase, encoded by YALI0B19360g.